One subsystem of KBase model GCF_000517425.1, a genome-scale metabolic model of Sodalis praecaptivus: 13 reactions and 20 genes.
The model file names no subsystems; reactions are grouped by the subsystem or pathway that their identifiers have in BiGG, VMH, KEGG or MetaCyc, so a group may be only a fragment of its pathway.

reaction | equation | compartment | EC | gene rule | PMID
(S)-Malate:(acceptor) oxidoreductase | FAD + H+ + L-Malate <=> Oxaloacetate + FADH2 | cytosol | 1.1.5.4 | SANT_RS05750 | -
phosphate:oxaloacetate carboxy-lyase (adding phosphate;phosphoenolpyruvate-forming) | Phosphate + Oxaloacetate + H+ <=> H2O + CO2 + Phosphoenolpyruvate | cytosol | 4.1.1.31 | SANT_RS20215 | -
(S)-lactaldehyde:NAD+ oxidoreductase | H2O + NAD + L-Lactaldehyde <=> NADH + 2 H+ + L-Lactate | cytosol | 1.2.1.-, 1.2.1.21, 1.2.1.22 | SANT_RS10760 or SANT_RS18940 | -
(S)-Lactate:ferricytochrome-c 2-oxidoreductase | 2 Cytochrome c3+ + L-Lactate <=> Pyruvate + 2 H+ + 2 Cytochrome c2+ | cytosol | 1.1.2.3 | SANT_RS07545 and SANT_RS11590 and SANT_RS11160 | -
Pyruvate:oxygen 2-oxidoreductase (phosphorylating) | O2 + Phosphate + Pyruvate + H+ => CO2 + H2O2 + Acetylphosphate | cytosol | 1.2.3.3 | SANT_RS12380 | -
Acetyl phosphate phosphohydrolase | H2O + Acetylphosphate => Phosphate + Acetate + H+ | cytosol | 3.6.1.7 | SANT_RS13185 | -
(R)-Lactate:ferricytochrome-c 2-oxidoreductase | 2 Cytochrome c3+ + D-Lactate <=> Pyruvate + 2 H+ + 2 Cytochrome c2+ | cytosol | 1.1.2.4 | SANT_RS11600 and SANT_RS09675 | -
ATP:pyruvate,water phosphotransferase | H2O + ATP + Pyruvate => Phosphate + AMP + Phosphoenolpyruvate + 3 H+ | cytosol | 2.7.9.2 | SANT_RS10460 | -
(R)-Lactate:NAD+ oxidoreductase | NAD + D-Lactate <=> NADH + Pyruvate + H+ | cytosol | 1.1.1.28 | SANT_RS11600 and SANT_RS09675 | -
Acetyl-CoA:formate C-acetyltransferase | Acetyl-CoA + Formate <=> CoA + Pyruvate | cytosol | 2.3.1.54 | (SANT_RS10820 and SANT_RS13445 and SANT_RS05445) or (SANT_RS10825 and SANT_RS13450) | -
(S)-malate:NAD+ oxidoreductase (decarboxylating) | NAD + L-Malate => NADH + CO2 + Pyruvate | cytosol | 1.1.1.38, 1.1.1.39 | SANT_RS07250 | -
(R)-S-Lactoylglutathione hydrolase | H2O + (R)-S-Lactoylglutathione => GSH + H+ + D-Lactate | cytosol | 3.1.2.6 | SANT_RS16150 | -
(R)-S-Lactoylglutathione methylglyoxal-lyase (isomerizing) | (R)-S-Lactoylglutathione <=> GSH + 2-Oxopropanal | cytosol | 4.4.1.5 | SANT_RS10345 | -

Genes: SANT_RS05750, SANT_RS12380, SANT_RS11600, SANT_RS09675, SANT_RS10460, SANT_RS20215, SANT_RS07545, SANT_RS11590, SANT_RS11160, SANT_RS10760, SANT_RS18940, SANT_RS07250, SANT_RS13185, SANT_RS16150, SANT_RS10820, SANT_RS13445, SANT_RS05445, SANT_RS10825, SANT_RS13450, SANT_RS10345

Subsystem: Pyruvate metabolism